Pathway: Taurine and hypotaurine metabolism - Helicobacter pylori OK113
KEGG pathway hpyo00430
Organism: Helicobacter pylori OK113 (Prokaryotes > Bacteria > Campylobacterota > Helicobacter)
Derived from the reference map by orthology, which does not show that the pathway is active here.
Class: Metabolism > Metabolism of other amino acids

Phosphate acetyltransferase-acetate kinase pathway, acetyl-CoA => acetate (module M00579, complete in this genome):
Step 1: Acetyl-CoA <=> Acetyl phosphate. Acetyl-CoA + Orthophosphate <=> CoA + Acetyl phosphate (R00230, EC 2.3.1.8). Catalysed by phosphate acetyltransferase: HPOK113_0911; phosphate acetyltransferase: HPOK113_0912.
Step 2: Acetyl phosphate <=> Acetate. ATP + Acetate <=> ADP + Acetyl phosphate (R00315, EC 2.7.2.1). Catalysed by acetate kinase: HPOK113_0910.

Further reactions:
  Taurine => 5-L-Glutamyl-taurine. (5-L-Glutamyl)-peptide + Taurine <=> Peptide + 5-L-Glutamyl-taurine (R01687, EC 2.3.2.2). Catalysed by gamma-glutamyltranspeptidase / glutathione hydrolase: ggt (HPOK113_1080).
  L-Alanine <=> Pyruvate. L-Alanine + NAD+ + H2O <=> Pyruvate + Ammonia + NADH + H+ (R00396, EC 1.4.1.1). Catalysed by alanine dehydrogenase: ald (HPOK113_1457).

Modules complete in this genome:
  Phosphate acetyltransferase-acetate kinase pathway, acetyl-CoA => acetate (M00579)
